252583.6 (emmamglass/ProbioticsAndWomensHealth): Steroid biosynthesis
Organism: Vibrio ezurae
4 reactions and 1 gene.
The model file names no subsystems; reactions are grouped by the subsystem or pathway that their identifiers have in BiGG, VMH, KEGG or MetaCyc, so a group may be only a fragment of its pathway.
Identifiers like hch:HCH_01597 are KEGG genes, often of other species, which seem to stand in for this genome's matching genes.

reaction | equation | compartment | EC | gene rule | PMID
5alpha-cholest-7-en-3beta-ol, NAD(P)H:oxygen 5-oxidoreductase | Episterol + NADP <=> 5-Dehydroepisterol + NADPH + H+ | cytosol | 1.14.21.6 | hch:HCH_01597 | -
R07491 | Episterol <=> 2 H+ + 5-Dehydroepisterol | cytosol | 1.14.21.6, 1.3.3.- | hch:HCH_01597 | -
rxn07317 | delta7-Avenasterol <=> 5-Dehydroavenasterol + 2 H+ | cytosol | 1.14.21.6 | hch:HCH_01597 | -
Delta7-Sterol-C5(6)-Desaturase | Lathosterol + NADPH + O2 + H+ => Provitamin D3 + 2 H2O + NADP | cytosol | 1.14.21.6 | hch:HCH_01597 | -